One subsystem of Model Exported from COBRA Toolbox (LucianaMartins26/DielModels), a genome-scale metabolic model of Arabidopsis thaliana: 8 reactions.

Boundary reactions, unknownCompartment3 Day, leaves the system: Folate_c Day; Riboflavin_c Day; Biotin_c Day; Chlorophyll a_c Day; Ubiquinone_c Day; Thiamin_c Day; Nicotinamide_c Day; CoA_c Day.

Subsystem: Cofactors and Vitamins Pool